Microbial metabolism in diverse environments - Streptomyces nigrescens (part 2 of 3)
KEGG pathway snig01120
Organism: Streptomyces nigrescens (Prokaryotes > Bacteria > Actinomycetota > Streptomyces)
Derived from the reference map by orthology, which does not show that the pathway is active here.

Further reactions
* 2-Hydroxymuconate <=> gamma-Oxalocrotonate (R03966, EC 5.3.2.6). Catalysed by 4-oxalocrotonate tautomerase: HEK616_49100, HEK616_75840.
* 2-Hydroxy-5-methyl-cis,cis-muconate <=> 2-Oxo-5-methyl-cis-muconate (R05389, EC 5.3.2.6). Catalysed by 4-oxalocrotonate tautomerase: HEK616_49100, HEK616_75840.
* (2S)-Ethylmalonyl-CoA <=> (2R)-Ethylmalonyl-CoA (R09979, EC 5.1.99.1). Catalysed by methylmalonyl-CoA/ethylmalonyl-CoA epimerase: HEK616_56880.
* (2R)-Ethylmalonyl-CoA <=> (2S)-Methylsuccinyl-CoA (R09292, EC 5.4.99.63). Catalysed by ethylmalonyl-CoA mutase: HEK616_47030.
* Oxaloacetate + Acetyl-CoA <=> Citrate. Citrate + CoA <=> Acetyl-CoA + H2O + Oxaloacetate (R00351, EC 2.3.3.1). Catalysed by citrate synthase: HEK616_06140, HEK616_52350, HEK616_52360, HEK616_62920.
* Isocitrate <=> Oxalosuccinate. Isocitrate + NADP+ <=> Oxalosuccinate + NADPH + H+ (R01899, EC 1.1.1.42). Catalysed by isocitrate dehydrogenase: HEK616_21470.
* Oxalosuccinate <=> 2-Oxoglutarate. Oxalosuccinate <=> 2-Oxoglutarate + CO2 (R00268, EC 1.1.1.42). Catalysed by isocitrate dehydrogenase: HEK616_21470.
* 2-Oxoglutarate <=> L-Glutamate. L-Glutamate + NADP+ + H2O <=> 2-Oxoglutarate + Ammonia + NADPH + H+ (R00248, EC 1.4.1.13, 1.4.1.4). Catalysed by glutamate dehydrogenase (NADP+): HEK616_55510; glutamate synthase (NADPH) large chain: HEK616_14790; glutamate synthase (NADPH) small chain: gltD (HEK616_14800), HEK616_26860.
* L-Lysine <=> D-Lysine (R00460, EC 5.1.1.10). Catalysed by amino-acid racemase: HEK616_29060.
* L-2-Aminoadipate 6-semialdehyde <=> L-2-Aminoadipate (R13037). Catalysed by L-aminoadipate-semialdehyde dehydrogenase: HEK616_22600.
* Acetate <=> Acetyl-CoA. ATP + Acetate + CoA <=> AMP + Diphosphate + Acetyl-CoA (R00235, EC 6.2.1.1). Catalysed by acetyl-CoA synthetase: acsA_1 (HEK616_66940), acsA_2 (HEK616_79290).
* 10-Formyltetrahydrofolate <=> 5,10-Methenyltetrahydrofolate. 5,10-Methenyltetrahydrofolate + H2O <=> 10-Formyltetrahydrofolate + H+ (R01655, EC 3.5.4.9). Catalysed by methylenetetrahydrofolate dehydrogenase (NADP+) / methenyltetrahydrofolate cyclohydrolase: folD_1 (HEK616_25410), folD_2 (HEK616_62200).
* 5,10-Methenyltetrahydrofolate <=> 5,10-Methylenetetrahydrofolate. 5,10-Methylenetetrahydrofolate + NADP+ <=> 5,10-Methenyltetrahydrofolate + NADPH (R01220, EC 1.5.1.5). Catalysed by methylenetetrahydrofolate dehydrogenase (NADP+) / methenyltetrahydrofolate cyclohydrolase: folD_1, folD_2.
* 5,10-Methylenetetrahydrofolate <=> 5-Methyltetrahydrofolate. 5-Methyltetrahydrofolate + NAD+ <=> 5,10-Methylenetetrahydrofolate + NADH + H+ (R07168, EC 1.5.1.54). Catalysed by methylenetetrahydrofolate reductase (NADH): HEK616_13930.
* Maleic acid <=> Fumarate (R01087, EC 5.2.1.1). Catalysed by maleate isomerase: HEK616_05350.
* (2R)-3-Sulfolactate <=> 3-Sulfopyruvate. (2R)-3-Sulfolactate + NAD+ <=> 3-Sulfopyruvate + NADH + H+ (R07136, EC 1.1.1.37). Catalysed by malate dehydrogenase: mdh.
* D-Galactonate <=> 2-Dehydro-3-deoxy-D-galactonate. D-Galactonate <=> 2-Dehydro-3-deoxy-D-galactonate + H2O (R03033, EC 4.2.1.6). Catalysed by galactonate dehydratase: dgoA (HEK616_11190), HEK616_75700.
* Ascorbate <=> L-Ascorbate 6-phosphate. Protein N(pi)-phospho-L-histidine + Ascorbate <=> Protein histidine + L-Ascorbate 6-phosphate (R07671, EC 2.7.1.194). Catalysed by ascorbate PTS system EIIA or EIIAB component: HEK616_51210; ascorbate PTS system EIIC component: ulaA (HEK616_51200).
* 3-Oxopropanoate <=> Acetyl-CoA. 3-Oxopropanoate + CoA + NAD+ <=> Acetyl-CoA + CO2 + NADH + H+ (R00705, EC 1.2.1.18, 1.2.1.27). Catalysed by malonate-semialdehyde dehydrogenase (acetylating) / methylmalonate-semialdehyde dehydrogenase: HEK616_06290.
* 3-Oxopropanoate <=> Acetyl-CoA. 3-Oxopropanoate + CoA + NADP+ <=> Acetyl-CoA + CO2 + NADPH + H+ (R00706, EC 1.2.1.18). Catalysed by malonate-semialdehyde dehydrogenase (acetylating) / methylmalonate-semialdehyde dehydrogenase: HEK616_06290.
* D-Fructose 6-phosphate <=> D-Fructose 1,6-bisphosphate. ATP + D-Fructose 6-phosphate <=> ADP + D-Fructose 1,6-bisphosphate (R00756, EC 2.7.1.11). Catalysed by ATP-dependent phosphofructokinase / diphosphate-dependent phosphofructokinase: pfkA1 (HEK616_13780), pfkA3 (HEK616_39580), pfkA2 (HEK616_56550).
* 2-Oxo-2,3-dihydrofuran-5-acetate <=> 3-Oxoadipate. 2-Oxo-2,3-dihydrofuran-5-acetate + H2O <=> 3-Oxoadipate (R02991, EC 3.1.1.24). Catalysed by 3-oxoadipate enol-lactonase / 4-carboxymuconolactone decarboxylase: HEK616_48200, HEK616_49720.
* Nitrite <=> Ammonia. Ammonia + 3 NAD+ + 2 H2O <=> Nitrite + 3 NADH + 3 H+ (R00787, EC 1.7.1.15). Catalysed by nitrite reductase (NADH) large subunit: HEK616_09360; nitrite reductase (NADH) small subunit: HEK616_09350.
* Thiosulfate <=> Tetrathionate. 2 Thiosulfate + Decylubiquinone <=> Tetrathionate + Decylubiquinol (R07177, EC 1.8.5.2). Catalysed by thiosulfate dehydrogenase (quinone) large subunit: HEK616_62520, HEK616_67230.
* Acetaldehyde <=> Acetate. Acetaldehyde + NAD+ + H2O <=> Acetate + NADH + H+ (R00710, EC 1.2.1.3). Catalysed by aldehyde dehydrogenase (NAD+): HEK616_11690, HEK616_18110, HEK616_27900, HEK616_61070, HEK616_66140.
* Acetate <=> Acetyl-CoA. ATP + Acetate + CoA <=> ADP + Acetyl-CoA + Orthophosphate (R00229, EC 6.2.1.13). Catalysed by acetate---CoA ligase (ADP-forming): HEK616_00190.
* Acetaldehyde <=> Acetate. Acetaldehyde + NADP+ + H2O <=> Acetate + NADPH + H+ (R00711, EC 1.2.1.-). Catalysed by aldehyde dehydrogenase: HEK616_42140.
* Glycolate <=> Glyoxylate. Glycolate + Oxygen <=> Glyoxylate + Hydrogen peroxide (R00475, EC 1.1.3.15). Catalysed by glycolate dehydrogenase FAD-linked subunit: HEK616_04440.
* Glycolate <=> Glyoxylate. Glycolate + Acceptor <=> Glyoxylate + Reduced acceptor (R00476, EC 1.1.99.14). Catalysed by glycolate dehydrogenase FAD-linked subunit: HEK616_04440.
* Fumarate + Acetoacetate <=> 4-Fumarylacetoacetate. Acetoacetate + Fumarate <=> 4-Fumarylacetoacetate + H2O (R01364, EC 3.7.1.2). Catalysed by fumarylacetoacetase: HEK616_73460.
* (S)-Malate <=> Glyoxylate. (S)-Malate + CoA <=> Acetyl-CoA + H2O + Glyoxylate (R00472, EC 2.3.3.9). Catalysed by malate synthase: aceB (HEK616_48780).
* Pyruvate <=> Phosphoenolpyruvate. ATP + Pyruvate <=> ADP + Phosphoenolpyruvate (R00200, EC 2.7.1.40). Catalysed by pyruvate kinase: HEK616_15010, HEK616_56580.
* Phosphoenolpyruvate <=> Enolpyruvoyl-2-diphospho-5'-guanosine. Phosphoenolpyruvate + GTP <=> Enolpyruvoyl-2-diphospho-5'-guanosine + Diphosphate (R12646, EC 2.7.7.105). Catalysed by 2-phospho-L-lactate/phosphoenolpyruvate guanylyltransferase: cofC.
* Enolpyruvoyl-2-diphospho-5'-guanosine + 7,8-Didemethyl-8-hydroxy-5-deazariboflavin <=> Dehydro coenzyme F420-0. Enolpyruvoyl-2-diphospho-5'-guanosine + 7,8-Didemethyl-8-hydroxy-5-deazariboflavin <=> GMP + Dehydro coenzyme F420-0 (R12648, EC 2.7.8.28). Catalysed by LPPG:FO 2-phospho-L-lactate transferase: cofD.
* Dehydro coenzyme F420-0 <=> Coenzyme F420-0. Coenzyme F420-0 + FMN <=> Dehydro coenzyme F420-0 + Reduced FMN (R12720, EC 1.3.8.17). Catalysed by dehydro coenzyme F420 reductase / coenzyme F420-0:L-glutamate ligase / coenzyme F420-1:gamma-L-glutamate ligase: fbiB.
* Pyruvate <=> Acetyl-CoA. Pyruvate + CoA + NAD+ <=> Acetyl-CoA + CO2 + NADH + H+ (R00209, EC 1.2.1.104). Catalysed by pyruvate dehydrogenase E1 component: HEK616_11040, HEK616_13080; dihydrolipoyl dehydrogenase: HEK616_13110, HEK616_50210; pyruvate dehydrogenase E2 component (dihydrolipoyllysine-residue acetyltransferase): HEK616_13100.
* Succinate semialdehyde <=> Succinate. Succinate semialdehyde + NAD+ + H2O <=> Succinate + NADH + H+ (R00713, EC 1.2.1.16). Catalysed by succinate-semialdehyde dehydrogenase / glutarate-semialdehyde dehydrogenase: gabD1, gabD2.
* Succinate semialdehyde <=> Succinate. Succinate semialdehyde + NADP+ + H2O <=> Succinate + NADPH + H+ (R00714, EC 1.2.1.16, 1.2.1.79). Catalysed by succinate-semialdehyde dehydrogenase / glutarate-semialdehyde dehydrogenase: gabD1, gabD2.
* (S)-3-Hydroxybutanoyl-CoA <=> Acetoacetyl-CoA. (S)-3-Hydroxybutanoyl-CoA + NADP+ <=> Acetoacetyl-CoA + NADPH + H+ (R01976, EC 1.1.1.157). Catalysed by 3-hydroxybutyryl-CoA dehydrogenase: HEK616_19680, HEK616_46990, HEK616_57020, HEK616_70170.
* Oxaloacetate <=> Phosphoenolpyruvate. GTP + Oxaloacetate <=> GDP + Phosphoenolpyruvate + CO2 (R00431, EC 4.1.1.32). Catalysed by phosphoenolpyruvate carboxykinase (GTP): pckG (HEK616_60440).
* Oxaloacetate <=> Phosphoenolpyruvate. ITP + Oxaloacetate <=> IDP + Phosphoenolpyruvate + CO2 (R00726, EC 4.1.1.32). Catalysed by phosphoenolpyruvate carboxykinase (GTP): pckG.
* Adipate semialdehyde <=> Adipate. Adipate semialdehyde + NADP+ + H2O <=> Adipate + NADPH + H+ (R05099, EC 1.2.1.4). Catalysed by NADP-dependent aldehyde dehydrogenase: HEK616_16040.
* L-Glutamate <=> L-Glutamine. 2 L-Glutamate + NADP+ <=> L-Glutamine + 2-Oxoglutarate + NADPH + H+ (R00114, EC 1.4.1.13). Catalysed by glutamate synthase (NADPH) large chain: HEK616_14790; glutamate synthase (NADPH) small chain: gltD, HEK616_26860.
* L-Glutamate <=> 2-Oxoglutarate. L-Glutamate + NAD+ + H2O <=> 2-Oxoglutarate + Ammonia + NADH + H+ (R00243, EC 1.4.1.2). Catalysed by glutamate dehydrogenase: HEK616_03830.
* 2-Oxoglutarate <=> Succinyl-CoA. 2-Oxoglutarate + CoA + NAD+ <=> Succinyl-CoA + CO2 + NADH + H+ (R08549, EC 1.2.1.105). Catalysed by dihydrolipoyl dehydrogenase: HEK616_13110, HEK616_50210; multifunctional 2-oxoglutarate metabolism enzyme: kgd (HEK616_57710).
* L-Glutamate <=> 4-Aminobutanoate. L-Glutamate <=> 4-Aminobutanoate + CO2 (R00261, EC 4.1.1.15). Catalysed by glutamate decarboxylase: HEK616_66120.
* 4-Aminobutanoate <=> Succinate semialdehyde. 4-Aminobutanoate + 2-Oxoglutarate <=> Succinate semialdehyde + L-Glutamate (R01648, EC 2.6.1.19). Catalysed by 4-aminobutyrate aminotransferase: HEK616_47890; 4-aminobutyrate aminotransferase / (S)-3-amino-2-methylpropionate transaminase / 5-aminovalerate transaminase: HEK616_53780.
* L-Glutamate <=> L-Glutamyl-tRNA(Glu). tRNA(Glu) + L-Glutamate + ATP <=> L-Glutamyl-tRNA(Glu) + Diphosphate + AMP (R05578, EC 6.1.1.17). Catalysed by glutamyl-tRNA synthetase: gltX (HEK616_54850).
* L-Glutamyl-tRNA(Glu) <=> (S)-4-Amino-5-oxopentanoate. L-Glutamyl-tRNA(Glu) + NADPH + H+ <=> (S)-4-Amino-5-oxopentanoate + tRNA(Glu) + NADP+ (R04109, EC 1.2.1.70). Catalysed by glutamyl-tRNA reductase: HEK616_72580.
* (S)-4-Amino-5-oxopentanoate <=> 5-Aminolevulinate. 5-Aminolevulinate <=> (S)-4-Amino-5-oxopentanoate (R02272, EC 5.4.3.8). Catalysed by glutamate-1-semialdehyde 2,1-aminomutase: hemL (HEK616_72820).
* 5-Aminolevulinate <=> Porphobilinogen. 2 5-Aminolevulinate <=> Porphobilinogen + 2 H2O (R00036, EC 4.2.1.24). Catalysed by porphobilinogen synthase: hemB (HEK616_72610).
* Porphobilinogen <=> Hydroxymethylbilane. 4 Porphobilinogen + H2O <=> Hydroxymethylbilane + 4 Ammonia (R00084, EC 2.5.1.61). Catalysed by hydroxymethylbilane synthase: hemC2 (HEK616_29160), hemC1 (HEK616_72590).
* Hydroxymethylbilane <=> Uroporphyrinogen III. Hydroxymethylbilane <=> Uroporphyrinogen III + H2O (R03165, EC 4.2.1.75). Catalysed by uroporphyrinogen-III synthase: HEK616_04190; uroporphyrinogen III methyltransferase / synthase: HEK616_72600.
* Uroporphyrinogen III <=> Precorrin 2. 2 S-Adenosyl-L-methionine + Uroporphyrinogen III <=> 2 S-Adenosyl-L-homocysteine + Precorrin 2 (R03194, EC 2.1.1.107). Catalysed by uroporphyrin-III C-methyltransferase / precorrin-2 dehydrogenase / sirohydrochlorin ferrochelatase: HEK616_20070; uroporphyrinogen III methyltransferase / synthase: HEK616_72600.
* Precorrin 2 <=> Sirohydrochlorin. Precorrin 2 + NAD+ <=> Sirohydrochlorin + NADH + H+ (R03947, EC 1.3.1.76). Catalysed by uroporphyrin-III C-methyltransferase / precorrin-2 dehydrogenase / sirohydrochlorin ferrochelatase: HEK616_20070.
* 3-Phospho-D-glycerate <=> 3-Phosphonooxypyruvate. 3-Phospho-D-glycerate + NAD+ <=> 3-Phosphonooxypyruvate + NADH + H+ (R01513, EC 1.1.1.95). Catalysed by D-3-phosphoglycerate dehydrogenase / 2-oxoglutarate reductase: HEK616_44360, HEK616_55180.
* D-Fructose 6-phosphate <=> D-Erythrose 4-phosphate. D-Fructose 6-phosphate + Orthophosphate <=> Acetyl phosphate + D-Erythrose 4-phosphate + H2O (R00761, EC 4.1.2.22). Catalysed by xylulose-5-phosphate/fructose-6-phosphate phosphoketolase: HEK616_23040.
* D-Fructose 6-phosphate <=> D-Fructose 1,6-bisphosphate. Diphosphate + D-Fructose 6-phosphate <=> Orthophosphate + D-Fructose 1,6-bisphosphate (R00764, EC 2.7.1.90). Catalysed by ATP-dependent phosphofructokinase / diphosphate-dependent phosphofructokinase: pfkA1, pfkA3, pfkA2.
* D-Ribose 5-phosphate <=> 5-Phospho-alpha-D-ribose 1-diphosphate. ATP + D-Ribose 5-phosphate <=> AMP + 5-Phospho-alpha-D-ribose 1-diphosphate (R01049, EC 2.7.6.1). Catalysed by ribose-phosphate pyrophosphokinase: prs (HEK616_02330).
* Hydrogen sulfide + O-Acetyl-L-serine <=> Acetate + L-Cysteine. O-Acetyl-L-serine + Hydrogen sulfide <=> L-Cysteine + Acetate (R00897, EC 2.5.1.47). Catalysed by cysteine synthase: HEK616_21980.
* L-Serine <=> 5,10-Methylenetetrahydromethanopterin. L-Serine + 5,6,7,8-Tetrahydromethanopterin <=> 5,10-Methylenetetrahydromethanopterin + Glycine + H2O (R09099, EC 2.1.2.1). Catalysed by glycine hydroxymethyltransferase: glyA_1, glyA_2, glyA_3.
* 2-Phospho-D-glycerate <=> 3-Phospho-D-glycerate (R01518, EC 5.4.2.11). Catalysed by 2,3-bisphosphoglycerate-dependent phosphoglycerate mutase: gpmA (HEK616_64110).
* alpha-D-Glucose 6-phosphate <=> beta-D-Fructose 6-phosphate (R02740, EC 5.3.1.9). Catalysed by glucose-6-phosphate isomerase: pgi2.
* Homogentisate <=> 4-Maleylacetoacetate. Homogentisate + Oxygen <=> 4-Maleylacetoacetate (R02519, EC 1.13.11.5). Catalysed by homogentisate 1,2-dioxygenase: hmgA (HEK616_18070).
* Maleylpyruvate <=> 3-Fumarylpyruvate (R03868, EC 5.2.1.4). Catalysed by maleylpyruvate isomerase: HEK616_10460, HEK616_15450, HEK616_23300.
* 4-Hydroxybenzoate <=> Phenol. 4-Hydroxybenzoate <=> Phenol + CO2 (R01238, EC 4.1.1.61). Catalysed by flavin prenyltransferase: ubiX (HEK616_72960).
* 3,4-Dihydroxybenzoate <=> 3-Carboxy-cis,cis-muconate. 3,4-Dihydroxybenzoate + Oxygen <=> 3-Carboxy-cis,cis-muconate (R01631, EC 1.13.11.3). Catalysed by protocatechuate 3,4-dioxygenase, alpha subunit: HEK616_49740; protocatechuate 3,4-dioxygenase, beta subunit: HEK616_49750.
* Formate <=> CO2. Formate + NAD+ <=> H+ + CO2 + NADH (R00519, EC 1.17.1.9). Catalysed by formate dehydrogenase major subunit: HEK616_42440; formate dehydrogenase iron-sulfur subunit: HEK616_42450; formate dehydrogenase subunit gamma: fdoI (HEK616_18590).
* 4-Hydroxybenzoate <=> 3,4-Dihydroxybenzoate. 4-Hydroxybenzoate + Oxygen + NADPH + H+ <=> 3,4-Dihydroxybenzoate + NADP+ + H2O (R01298, EC 1.14.13.2). Catalysed by p-hydroxybenzoate 3-monooxygenase: HEK616_22400, HEK616_49710.
* 3-Hydroxybenzoate <=> 2,5-Dihydroxybenzoate. 3-Hydroxybenzoate + Oxygen + NADH + H+ <=> 2,5-Dihydroxybenzoate + NAD+ + H2O (R02589, EC 1.14.13.24). Catalysed by 3-hydroxybenzoate 6-monooxygenase: HEK616_55530.
* S-(Hydroxymethyl)glutathione <=> S-Formylglutathione. S-(Hydroxymethyl)glutathione + NAD+ <=> S-Formylglutathione + NADH + H+ (R06983, EC 1.1.1.284). Catalysed by S-(hydroxymethyl)glutathione dehydrogenase / alcohol dehydrogenase: HEK616_11880, HEK616_18120.
* D-Gluconic acid <=> 6-Phospho-D-gluconate. ATP + D-Gluconic acid <=> ADP + 6-Phospho-D-gluconate (R01737, EC 2.7.1.12). Catalysed by gluconokinase: HEK616_61470.
* L-Aspartate 4-semialdehyde <=> (2S,4S)-4-Hydroxy-2,3,4,5-tetrahydrodipicolinate. L-Aspartate 4-semialdehyde + Pyruvate <=> (2S,4S)-4-Hydroxy-2,3,4,5-tetrahydrodipicolinate + H2O (R10147, EC 4.3.3.7). Catalysed by 4-hydroxy-tetrahydrodipicolinate synthase: HEK616_12310, dapA1 (HEK616_15890), dapA2 (HEK616_53230), dapA (HEK616_81970).
* L-2,4-Diaminobutanoate <=> 1,3-Diaminopropane. L-2,4-Diaminobutanoate <=> 1,3-Diaminopropane + CO2 (R07650, EC 4.1.1.86). Catalysed by L-2,4-diaminobutyrate decarboxylase: HEK616_14970, HEK616_17020.
* Ectoine <=> 5-Hydroxyectoine. Ectoine + 2-Oxoglutarate + Oxygen <=> 5-Hydroxyectoine + Succinate + CO2 (R08050, EC 1.14.11.55). Catalysed by ectoine hydroxylase: ectD (HEK616_16100).
* 3-Hydroxypimeloyl-CoA <=> 3-Oxopimeloyl-CoA. 3-Hydroxypimeloyl-CoA + NAD+ <=> 3-Oxopimeloyl-CoA + NADH + H+ (R05305, EC 1.1.1.35). Catalysed by 3-hydroxyacyl-CoA dehydrogenase / enoyl-CoA hydratase / 3-hydroxybutyryl-CoA epimerase: HEK616_45960.
* 3-Oxopimeloyl-CoA <=> Glutaryl-CoA. 3-Oxopimeloyl-CoA + CoA <=> Glutaryl-CoA + Acetyl-CoA (R05586, EC 2.3.1.16). Catalysed by acetyl-CoA acyltransferase: HEK616_11810, HEK616_50640.
* Xanthine <=> Urate. Xanthine + NAD+ + H2O <=> Urate + NADH + H+ (R02103, EC 1.17.1.4). Catalysed by xanthine dehydrogenase YagR molybdenum-binding subunit: HEK616_43190, HEK616_43370, HEK616_49550; xanthine dehydrogenase YagS FAD-binding subunit: HEK616_43200, HEK616_43360, HEK616_49560; xanthine dehydrogenase YagT iron-sulfur-binding subunit: HEK616_43210, HEK616_43350, HEK616_49570.
* Urate <=> 5-Hydroxyisourate. Urate + Oxygen + H2O <=> 5-Hydroxyisourate + Hydrogen peroxide (R02106, EC 1.7.3.3). Catalysed by urate oxidase: HEK616_48850.
* 5-Hydroxyisourate <=> 5-Hydroxy-2-oxo-4-ureido-2,5-dihydro-1H-imidazole-5-carboxylate. 5-Hydroxyisourate + H2O <=> 5-Hydroxy-2-oxo-4-ureido-2,5-dihydro-1H-imidazole-5-carboxylate (R06601, EC 3.5.2.17). Catalysed by 5-hydroxyisourate hydrolase: HEK616_48860.
* 5-Hydroxy-2-oxo-4-ureido-2,5-dihydro-1H-imidazole-5-carboxylate <=> (S)-Allantoin. 5-Hydroxy-2-oxo-4-ureido-2,5-dihydro-1H-imidazole-5-carboxylate <=> (S)-Allantoin + CO2 (R06604, EC 4.1.1.97). Catalysed by 2-oxo-4-hydroxy-4-carboxy-5-ureidoimidazoline decarboxylase: HEK616_48870.
* (S)-Allantoin <=> Allantoate. (S)-Allantoin + H2O <=> Allantoate (R02425, EC 3.5.2.5). Catalysed by allantoinase: allB (HEK616_48690).
* Allantoate <=> (S)-Ureidoglycolate + Urea. Allantoate + H2O <=> (S)-Ureidoglycolate + Urea (R02422, EC 3.5.3.4). Catalysed by allantoicase: alc_1 (HEK616_07530), alc_2 (HEK616_48680).
* Urea <=> HCO3- + Ammonia. Urea + 2 H2O <=> HCO3- + 2 Ammonia (R13420, EC 3.5.1.5). Catalysed by urease subunit alpha: ureC1 (HEK616_39760), ureC2 (HEK616_55050); urease subunit beta: ureB (HEK616_39770); urease subunit gamma: ureA (HEK616_39780); urease subunit gamma/beta: ureAB (HEK616_55060).
* Ammonia <=> L-Glutamine. ATP + L-Glutamate + Ammonia <=> ADP + Orthophosphate + L-Glutamine (R00253, EC 6.3.1.2). Catalysed by glutamine synthetase: HEK616_12520, HEK616_12830, glnA (HEK616_12950), HEK616_19500, HEK616_45120.
* (S)-Allantoin <=> (R)(-)-Allantoin (R03925, EC 5.1.99.3). Catalysed by allantoin racemase: HEK616_48710.
* Urate <=> 5-Hydroxyisourate. Urate + NADH + H+ + Oxygen <=> 5-Hydroxyisourate + NAD+ + H2O (R09514, EC 1.14.13.113). Catalysed by FAD-dependent urate hydroxylase: HEK616_73480.
* 1,3,7-Trimethyluric acid <=> 3,6,8-Trimethylallantoin. 1,3,7-Trimethyluric acid + Oxygen + 2 H2O <=> 3,6,8-Trimethylallantoin + CO2 + Hydrogen peroxide (R07981, EC 1.7.3.3). Catalysed by urate oxidase: HEK616_48850.
* Acrylic acid <=> Acrylamide. Acrylic acid + Ammonia <=> Acrylamide + H2O (R05551, EC 3.5.1.4). Catalysed by amidase: HEK616_27190, HEK616_46060, amiE (HEK616_47940), HEK616_52630.
* O-Succinyl-L-homoserine + Hydrogen sulfide <=> L-Homocysteine + Succinate (R01288, EC 2.5.1.48). Catalysed by cystathionine gamma-synthase: HEK616_60620, HEK616_75380.
* Hydrogen sulfide <=> Polysulfide. n Hydrogen sulfide + n Quinone <=> Polysulfide + n Hydroquinone (R10152, EC 1.8.5.4). Catalysed by sulfide:quinone oxidoreductase: HEK616_01150.
* Anthranilate <=> Anthraniloyl-CoA. ATP + Anthranilate + CoA <=> AMP + Diphosphate + Anthraniloyl-CoA (R00982, EC 6.2.1.32). Catalysed by 2-aminobenzoate-CoA ligase: HEK616_50920.
* Anthraniloyl-CoA <=> 2-Amino-5-oxocyclohex-1-enecarbonyl-CoA. Anthraniloyl-CoA + Oxygen + 2 NADH + 2 H+ <=> 2-Amino-5-oxocyclohex-1-enecarbonyl-CoA + H2O + 2 NAD+ (R03998, EC 1.14.13.40). Catalysed by anthraniloyl-CoA monooxygenase: HEK616_50980.
* Anthraniloyl-CoA <=> 2-Amino-5-oxocyclohex-1-enecarbonyl-CoA. Anthraniloyl-CoA + Oxygen + 2 NADPH + 2 H+ <=> 2-Amino-5-oxocyclohex-1-enecarbonyl-CoA + H2O + 2 NADP+ (R03999, EC 1.14.13.40). Catalysed by anthraniloyl-CoA monooxygenase: HEK616_50980.
* Thiosulfate <=> Sulfite. Thiosulfate + Cyanide ion <=> Sulfite + Thiocyanate (R01931, EC 2.8.1.1). Catalysed by thiosulfate/3-mercaptopyruvate sulfurtransferase: HEK616_52190, HEK616_64420.
* D-Glucose 1-phosphate <=> UDP-glucose. UTP + D-Glucose 1-phosphate <=> Diphosphate + UDP-glucose (R00289, EC 2.7.7.9). Catalysed by UTP--glucose-1-phosphate uridylyltransferase: HEK616_01320.
* UDP-glucose <=> UDP-glucuronate. UDP-glucose + H2O + 2 NAD+ <=> UDP-glucuronate + 2 NADH + 2 H+ (R00286, EC 1.1.1.22). Catalysed by UDPglucose 6-dehydrogenase: HEK616_03190.
* O-Phospho-L-serine <=> L-Serine. O-Phospho-L-serine + H2O <=> L-Serine + Orthophosphate (R00582, EC 3.1.3.3). Catalysed by phosphoserine phosphatase: HEK616_16760, HEK616_69220.
* (R)-Lactate <=> Pyruvate. (R)-Lactate + NAD+ <=> Pyruvate + NADH + H+ (R00704, EC 1.1.1.28). Catalysed by D-lactate dehydrogenase: HEK616_13790.
* Ethanol <=> Acetaldehyde. Ethanol + NADP+ <=> Acetaldehyde + NADPH + H+ (R00746, EC 1.1.1.2). Catalysed by alcohol dehydrogenase (NADP+): HEK616_67750.
* Ethanol <=> Acetaldehyde. Ethanol + NAD+ <=> Acetaldehyde + NADH + H+ (R00754, EC 1.1.1.1). Catalysed by alcohol dehydrogenase: HEK616_22670; S-(hydroxymethyl)glutathione dehydrogenase / alcohol dehydrogenase: HEK616_11880, HEK616_18120; alcohol dehydrogenase, propanol-preferring: adh (HEK616_26080).
* D-Fructose 1-phosphate <=> Glycerone phosphate. D-Fructose 1-phosphate <=> Glycerone phosphate + D-Glyceraldehyde (R02568, EC 4.1.2.13). Catalysed by fructose-bisphosphate aldolase, class II: fbaA, fba.
* alpha-D-Glucose <=> beta-D-Glucose (R01602, EC 5.1.3.3). Catalysed by aldose 1-epimerase: HEK616_10810, HEK616_71790.
* beta-D-Glucose <=> D-Glucono-1,5-lactone. beta-D-Glucose + NAD+ <=> D-Glucono-1,5-lactone + NADH + H+ (R01520, EC 1.1.1.47). Catalysed by glucose 1-dehydrogenase: HEK616_22220.
* D-Glucono-1,5-lactone <=> D-Gluconic acid. D-Glucono-1,5-lactone + H2O <=> D-Gluconic acid (R01519, EC 3.1.1.17). Catalysed by gluconolactonase: HEK616_76830.
* beta-D-Glucose <=> D-Glucono-1,5-lactone. beta-D-Glucose + NADP+ <=> D-Glucono-1,5-lactone + NADPH + H+ (R01521, EC 1.1.1.47). Catalysed by glucose 1-dehydrogenase: HEK616_22220.
* beta-D-Glucose <=> beta-D-Glucose 6-phosphate. ATP + beta-D-Glucose <=> ADP + beta-D-Glucose 6-phosphate (R01600, EC 2.7.1.2). Catalysed by glucokinase: glkA (HEK616_13700), HEK616_21730, HEK616_48490, HEK616_63700.
* beta-D-Glucose <=> beta-D-Glucose 6-phosphate. Polyphosphate + beta-D-Glucose <=> Polyphosphate + beta-D-Glucose 6-phosphate (R02187, EC 2.7.1.63). Catalysed by polyphosphate glucokinase: HEK616_59860.
* alpha-D-Glucose <=> alpha-D-Glucose 6-phosphate. ATP + alpha-D-Glucose <=> ADP + alpha-D-Glucose 6-phosphate (R01786, EC 2.7.1.2). Catalysed by glucokinase: glkA, HEK616_21730, HEK616_48490, HEK616_63700.
* alpha-D-Glucose <=> alpha-D-Glucose 6-phosphate. Polyphosphate + alpha-D-Glucose <=> Polyphosphate + alpha-D-Glucose 6-phosphate (R02189, EC 2.7.1.63). Catalysed by polyphosphate glucokinase: HEK616_59860.
* Butanal <=> Butanoyl-CoA. Butanal + CoA + NAD+ <=> Butanoyl-CoA + NADH + H+ (R01172, EC 1.2.1.10). Catalysed by acetaldehyde dehydrogenase: HEK616_31360.
* Butanoyl-CoA <=> Crotonoyl-CoA. Butanoyl-CoA + NADP+ <=> Crotonoyl-CoA + NADPH + H+ (R09738, EC 1.3.1.86). Catalysed by crotonyl-CoA reductase: HEK616_47020, HEK616_51550.
